draft (Fxe/biomodels): Ubiquinone and other terpenoid-quinone biosynthesis
Organism: an organism or community that the file does not name
9 reactions.

- Chorismate → Isochorismate in the cytoplasm. chorismate hydroxymutase (EC 2.2.1.9, 4.2.1.113, 5.4.4.2), no gene assigned.
- 2-Oxoglutarate + Isochorismate → CO2 + 2-Succinyl-5-enolpyruvyl-6-hydroxy-3-cyclohexene-1-carboxylate in the cytoplasm. 2-succinyl-5-enolpyruvyl-6-hydroxy-3-cyclohexene-1-carboxylate synthase (EC 2.2.1.9), no gene assigned.
- 2-Succinyl-5-enolpyruvyl-6-hydroxy-3-cyclohexene-1-carboxylate → Pyruvate + (1R 6R)-6-Hydroxy-2-succinylcyclohexa-2 4-diene-1-carboxylate in the cytoplasm. 2-succinyl-6-hydroxy-2,4-cyclohexadiene-1-carboxylate synthase (EC 2.2.1.9, 4.2.1.113, 5.4.4.2), no gene assigned.
- (1R 6R)-6-Hydroxy-2-succinylcyclohexa-2 4-diene-1-carboxylate → H2O + 2-Succinylbenzoate in the cytoplasm. (1R,6R)-6-hydroxy-2-succinylcyclohexa-2,4-diene-1-carboxylate hydrolyase (EC 2.2.1.9, 4.2.1.113, 5.4.4.2), no gene assigned.
- ATP + CoA + 2-Succinylbenzoate → Diphosphate + AMP + 2-Succinylbenzoyl-CoA in the cytoplasm. O-Succinylbenzoate:CoA ligase (EC 6.2.1.26), no gene assigned.
- 2-Succinylbenzoyl-CoA → H2O + 1_4-Dihydroxy-2-naphthoyl-CoA in the cytoplasm. 4-(2-carboxyphenyl)-4-oxobutanoyl-CoA dehydratase (EC 4.1.3.36), no gene assigned.
- H2O + 1_4-Dihydroxy-2-naphthoyl-CoA → CoA + 1_4-Dihydroxy-2-naphthoate in the cytoplasm. 1,4-dihydroxy-2-naphthoyl-CoA hydrolase (EC 3.1.2.28), no gene assigned.
- 1_4-Dihydroxy-2-naphthoate + all-trans-Octaprenyl diphosphate → CO2 + Diphosphate + 2-Demethylmenaquinone in the cytoplasm. all-trans-polyprenyl diphosphate:1,4-dihydroxy-2-naphthoate polyprenyltransferase (EC 2.5.1.74), no gene assigned.
- S-Adenosyl-L-methionine + 2-Demethylmenaquinone ⇌ S-Adenosyl-L-homocysteine + Menaquinone in the cytoplasm. S-adenosyl-L-methione:demethylmenaquinone methyltransferase (EC 2.1.1.163), no gene assigned.